Biosynthesis of nucleotide sugars - Acidipropionibacterium acidipropionici CGMCC 1.2230
KEGG pathway aaci01250
Organism: Acidipropionibacterium acidipropionici CGMCC 1.2230 (Prokaryotes > Bacteria > Actinomycetota > Acidipropionibacterium)
Projected from a reference pathway through KEGG orthologs, so not all of it need apply to this organism.
Class: Pathway map

UDP-MurNAc biosynthesis, Fru-6P => UDP-MurNAc (module M00995, complete in this genome)
Step 1: D-Fructose 6-phosphate => D-Glucosamine 6-phosphate. L-Glutamine + D-Fructose 6-phosphate <=> L-Glutamate + D-Glucosamine 6-phosphate (R00768, EC 2.6.1.16). Catalysed by glutamine---fructose-6-phosphate transaminase (isomerizing): ASQ49_09470.
Step 2: D-Glucosamine 6-phosphate => alpha-D-Glucosamine 1-phosphate. alpha-D-Glucosamine 1-phosphate <=> D-Glucosamine 6-phosphate (R02060, EC 5.4.2.10). Catalysed by phosphoglucosamine mutase: ASQ49_09450.
Step 3: alpha-D-Glucosamine 1-phosphate => N-Acetyl-alpha-D-glucosamine 1-phosphate. Acetyl-CoA + alpha-D-Glucosamine 1-phosphate <=> CoA + N-Acetyl-alpha-D-glucosamine 1-phosphate (R05332, EC 2.3.1.157). Catalysed by bifunctional UDP-N-acetylglucosamine pyrophosphorylase / glucosamine-1-phosphate N-acetyltransferase: ASQ49_16250.
Step 4: N-Acetyl-alpha-D-glucosamine 1-phosphate => UDP-N-acetyl-alpha-D-glucosamine. UTP + N-Acetyl-alpha-D-glucosamine 1-phosphate <=> Diphosphate + UDP-N-acetyl-alpha-D-glucosamine (R00416, EC 2.7.7.23). Catalysed by UDP-N-acetylglucosamine/UDP-N-acetylgalactosamine diphosphorylase: ASQ49_14135; bifunctional UDP-N-acetylglucosamine pyrophosphorylase / glucosamine-1-phosphate N-acetyltransferase: ASQ49_16250.
Step 5: UDP-N-acetyl-alpha-D-glucosamine => UDP-N-acetyl-3-(1-carboxyvinyl)-D-glucosamine. Phosphoenolpyruvate + UDP-N-acetyl-alpha-D-glucosamine <=> UDP-N-acetyl-3-(1-carboxyvinyl)-D-glucosamine + Orthophosphate (R00660, EC 2.5.1.7). Catalysed by UDP-N-acetylglucosamine 1-carboxyvinyltransferase: ASQ49_13095.
Step 6: UDP-N-acetyl-3-(1-carboxyvinyl)-D-glucosamine => UDP-N-acetylmuramate. UDP-N-acetylmuramate + NAD+ <=> UDP-N-acetyl-3-(1-carboxyvinyl)-D-glucosamine + NADH + H+ (R03191, EC 1.3.1.98). Catalysed by UDP-N-acetylmuramate dehydrogenase: ASQ49_09030. Alternatively: UDP-N-acetylmuramate + NADP+ <=> UDP-N-acetyl-3-(1-carboxyvinyl)-D-glucosamine + NADPH + H+ (R03192, EC 1.3.1.98). Catalysed by UDP-N-acetylmuramate dehydrogenase: ASQ49_09030.

UDP-Glc biosynthesis, Glc => UDP-Glc (module M00549, complete in this genome)
Step 1: alpha-D-Glucose => alpha-D-Glucose 6-phosphate. ATP + alpha-D-Glucose <=> ADP + alpha-D-Glucose 6-phosphate (R01786, EC 2.7.1.2). Catalysed by glucokinase: ASQ49_14985. Alternatively: Polyphosphate + alpha-D-Glucose <=> Polyphosphate + alpha-D-Glucose 6-phosphate (R02189, EC 2.7.1.63). Catalysed by polyphosphate glucokinase: ASQ49_01525.
Step 2: alpha-D-Glucose 6-phosphate => D-Glucose 1-phosphate. D-Glucose 1-phosphate <=> alpha-D-Glucose 6-phosphate (R00959, EC 5.4.2.2). Catalysed by phosphoglucomutase: ASQ49_12280.
Step 3: D-Glucose 1-phosphate => UDP-glucose. UTP + D-Glucose 1-phosphate <=> Diphosphate + UDP-glucose (R00289, EC 2.7.7.9). Catalysed by UTP--glucose-1-phosphate uridylyltransferase: ASQ49_00195.

dTDP-L-Rha biosynthesis, Glc-1P => dTDP-L-Rha (module M00793, complete in this genome)
Step 1: D-Glucose 1-phosphate => dTDP-glucose. dTTP + D-Glucose 1-phosphate <=> Diphosphate + dTDP-glucose (R02328, EC 2.7.7.24). Catalysed by glucose-1-phosphate thymidylyltransferase: ASQ49_01950, ASQ49_08745.
Step 2: dTDP-glucose => dTDP-4-oxo-6-deoxy-D-glucose. dTDP-glucose <=> dTDP-4-oxo-6-deoxy-D-glucose + H2O (R06513, EC 4.2.1.46). Catalysed by dTDP-glucose 4,6-dehydratase: ASQ49_01955.
Step 3: dTDP-4-oxo-6-deoxy-D-glucose <=> dTDP-4-dehydro-beta-L-rhamnose (R06514, EC 5.1.3.13). Catalysed by dTDP-4-dehydrorhamnose 3,5-epimerase/reductase: ASQ49_01960.
Step 4: dTDP-4-dehydro-beta-L-rhamnose => dTDP-L-rhamnose. dTDP-L-rhamnose + NADP+ <=> dTDP-4-dehydro-beta-L-rhamnose + NADPH + H+ (R02777, EC 1.1.1.133). Catalysed by dTDP-4-dehydrorhamnose 3,5-epimerase/reductase: ASQ49_01960.

GDP-Man biosynthesis, Fru-6P => GDP-Man (module M01000, complete in this genome)
Step 1: D-Fructose 6-phosphate <=> D-Mannose 6-phosphate. D-Mannose 6-phosphate <=> D-Fructose 6-phosphate (R00772, EC 5.3.1.8). Catalysed by mannose-6-phosphate isomerase: ASQ49_00365, ASQ49_03225.
Step 2: D-Mannose 6-phosphate <=> D-Mannose 1-phosphate (R01818, EC 5.4.2.8). Catalysed by phosphomannomutase: ASQ49_09845.
Step 3: D-Mannose 1-phosphate => GDP-mannose. GTP + D-Mannose 1-phosphate <=> Diphosphate + GDP-mannose (R00885, EC 2.7.7.13). Catalysed by mannose-1-phosphate guanylyltransferase: ASQ49_09955.

Further reactions
* UDP-2-acetamido-3-amino-2,3-dideoxy-alpha-D-glucuronate => UDP-2,3-diacetamido-2,3-dideoxy-alpha-D-glucuronate. Acetyl-CoA + UDP-2-acetamido-3-amino-2,3-dideoxy-alpha-D-glucuronate <=> CoA + UDP-2,3-diacetamido-2,3-dideoxy-alpha-D-glucuronate (R10100, EC 2.3.1.201). Catalysed by UDP-2-acetamido-3-amino-2,3-dideoxy-glucuronate N-acetyltransferase: ASQ49_02485.
* N-Acetyl-alpha-D-galactosamine 1-phosphate => UDP-N-acetyl-D-galactosamine. UTP + N-Acetyl-alpha-D-galactosamine 1-phosphate <=> Diphosphate + UDP-N-acetyl-D-galactosamine (R10183, EC 2.7.7.83). Catalysed by UDP-N-acetylglucosamine/UDP-N-acetylgalactosamine diphosphorylase: ASQ49_14135.
* D-Ribulose 5-phosphate => D-Arabinose 5-phosphate. D-Arabinose 5-phosphate <=> D-Ribulose 5-phosphate (R01530, EC 5.3.1.13). Catalysed by arabinose-5-phosphate isomerase: ASQ49_07065.
* UDP-glucose => UDP-glucuronate. UDP-glucose + H2O + 2 NAD+ <=> UDP-glucuronate + 2 NADH + 2 H+ (R00286, EC 1.1.1.22). Catalysed by UDPglucose 6-dehydrogenase: ASQ49_15600.
* alpha-D-Galactose => alpha-D-Galactose 1-phosphate. ATP + alpha-D-Galactose <=> ADP + alpha-D-Galactose 1-phosphate (R01092, EC 2.7.1.6). Catalysed by galactokinase: ASQ49_06765, ASQ49_08740.
* UDP-N-acetyl-alpha-D-glucosamine <=> UDP-N-acetyl-D-mannosamine (R00420, EC 5.1.3.14). Catalysed by UDP-N-acetylglucosamine 2-epimerase (non-hydrolysing): ASQ49_02400.
* UDP-glucose <=> UDP-alpha-D-galactose (R00291, EC 5.1.3.2). Catalysed by UDP-glucose 4-epimerase: ASQ49_03140, ASQ49_04225.
* D-Glucose 1-phosphate => ADP-glucose. ATP + D-Glucose 1-phosphate <=> Diphosphate + ADP-glucose (R00948, EC 2.7.7.27). Catalysed by glucose-1-phosphate adenylyltransferase: ASQ49_15345.
* alpha-D-Glucose 6-phosphate <=> D-Fructose 6-phosphate (R13199, EC 5.3.1.9). Catalysed by glucose-6-phosphate isomerase: ASQ49_01555.
* D-Fructose => D-Fructose 6-phosphate. ATP + D-Fructose <=> ADP + D-Fructose 6-phosphate (R00760, EC 2.7.1.4). Catalysed by fructokinase: ASQ49_05685.

Modules complete in this genome
* UDP-Glc biosynthesis, Glc => UDP-Glc (M00549)
* dTDP-L-Rha biosynthesis, Glc-1P => dTDP-L-Rha (M00793)
* UDP-GlcNAc biosynthesis, prokaryotes, Fru-6P => UDP-GlcNAc (M00909)
* UDP-MurNAc biosynthesis, Fru-6P => UDP-MurNAc (M00995)
* GDP-Man biosynthesis, Fru-6P => GDP-Man (M01000)
